One subsystem of AGORA2 Streptococcus mutans M230, a genome-scale metabolic model of Streptococcus mutans M230, version 2.01: 9 reactions and 3 genes.

- Apigenin 7-O-beta-D-glucoside + UDP-apiose ⇌ Apigenin 7-O-[beta-D-apiosyl-(1->2)-beta-D-glucoside] + H+ + UDP in the cytosol. UDP-apiose:apigenin 7-O-beta-D-glucoside 2-O-beta-D-apiofuranosyltransferase, encoded by SMU108_RS03045.
- Digalacturonate + H2O ⇌ 2 D-Galacturonate in the cytosol. Digalacturonate hydrolase, encoded by SMU108_RS06475.
- 29 H2O + Chicory inulin → 29 D-Fructose + D-glucose in the cytosol. Inulin degradation by beta-2->1-fructanase, no gene assigned.
- 2 H2O + Kestose (2 fru, 1 glc inulin-type fructo-oligosaccharide) → 2 D-Fructose + D-glucose in the extracellular space. Beta-2-1 fructan degradation, extracellular (EC 3.2.1.65), no gene assigned.
- 4 H2O + Kestopentaose (4 fru, 1 glc inulin-type fructo-oligosaccharide) → 4 D-Fructose + D-glucose in the extracellular space. Beta-2-1 fructan degradation, extracellular (EC 3.2.1.65), no gene assigned.
- 3 H2O + Kestotetraose (3 fru, 1 glc inulin-type fructo-oligosaccharide) → 3 D-Fructose + D-glucose in the extracellular space. Beta-2-1 fructan degradation, extracellular (EC 3.2.1.65), no gene assigned.
- H2O + Raffinose → D-Fructose + Melibiose in the cytosol. raffinose hydrolyzing enzyme (EC 3.2.1.26), encoded by SMU108_RS06665.
- H2O + Melibiose → D-Galactose + D-glucose in the cytosol. a-galactosidase (melibiose) (EC 3.2.1.22), no gene assigned.
- H2O + Sucrose → D-Fructose + D-glucose in the cytosol. sucrose hydrolyzing enzyme (EC 3.2.1.26), no gene assigned.

Subsystem: Plant polysaccharide degradation